Exchange/demand reaction in Streptococcus pneumoniae GA47597
Subsystem of AGORA2 Streptococcus pneumoniae GA47597, a genome-scale metabolic model of Streptococcus pneumoniae GA47597, version 2.01. It holds 157 reactions and 108 genes.

reaction | equation | compartment | EC | gene rule | PMID
Demand for ATP, Cytosolic | ATP + H2O → ADP + H+ + phosphate | cytosol | - | - | -
DNA replication | → DNA replication | cytosol | - | CN37_RS13710 and CN37_RS06780 and CN37_RS13705 and CN37_RS06770 and CN37_RS07005 and CN37_RS11665 and CN37_RS08110 and CN37_RS11130 and CN37_RS11660 and unknown gene and CN37_RS06375 and CN37_RS11000 and CN37_RS08940 and CN37_RS07990 and CN37_RS08130 and CN37_RS06845 and CN37_RS07200 and CN37_RS06585 and CN37_RS07915 and unknown gene and CN37_RS10180 and CN37_RS09020 and unknown gene | -
Protein biosynthesis | → Protein biosynthesis | cytosol | - | CN37_RS13015 and CN37_RS07310 and CN37_RS09600 and (CN37_RS12475 or CN37_RS07370 or CN37_RS13200) and CN37_RS05545 and CN37_RS13560 and CN37_RS04165 and CN37_RS05600 and CN37_RS07305 and CN37_RS06150 and CN37_RS12870 and CN37_RS12915 and CN37_RS03540 and CN37_RS13630 and CN37_RS04155 and CN37_RS06685 and CN37_RS09460 and CN37_RS04300 and CN37_RS06490 and CN37_RS10185 and CN37_RS04370 and CN37_RS05010 and CN37_RS11125 and CN37_RS05610 and CN37_RS13090 and CN37_RS06420 and CN37_RS04115 and CN37_RS09315 and CN37_RS04190 and CN37_RS04375 and CN37_RS05015 and CN37_RS04140 and CN37_RS04100 and CN37_RS04185 and CN37_RS04065 and CN37_RS04075 and CN37_RS04130 and unknown gene and CN37_RS05660 and CN37_RS09895 and CN37_RS05835 and CN37_RS04490 and CN37_RS05030 and CN37_RS04125 and CN37_RS09320 and CN37_RS04195 and CN37_RS12295 and CN37_RS05005 and CN37_RS04110 and CN37_RS13505 and CN37_RS13135 and CN37_RS08075 and CN37_RS04160 and CN37_RS09890 and unknown gene and CN37_RS04205 and CN37_RS04070 and CN37_RS04095 and CN37_RS13195 and CN37_RS04495 and CN37_RS04085 and CN37_RS09195 and CN37_RS04090 and CN37_RS09165 and CN37_RS04145 and CN37_RS04900 and CN37_RS10755 and CN37_RS10595 and CN37_RS04105 and CN37_RS04150 and CN37_RS08085 and CN37_RS04135 and CN37_RS10175 and CN37_RS13755 and CN37_RS04120 and CN37_RS04080 and CN37_RS10620 | -
RNA transcription | → RNA transcription | cytosol | - | CN37_RS06440 and CN37_RS10260 and CN37_RS08945 and unknown gene and CN37_RS08845 and CN37_RS07920 and CN37_RS05470 and unknown gene and CN37_RS04200 and CN37_RS08840 and CN37_RS12140 and CN37_RS12630 and CN37_RS12145 | -
Boundary reactions, cytosol, leaves the system: 5-deoxyribose; 5-Methylthio-D-ribose; Hydroquinone; Sodium; Ubiquinol-8; teichuronic acid (GlcA + GalNac, 45 repeating unit).
Boundary reactions, cytosol, both ways: 4,5-dihydroxy-2,3-pentanedione; Produced biomass; Peptidoglycan polymer (n-1 subunits).
Boundary reactions, extracellular space, both ways: meso-2,6-Diaminoheptanedioate; 4-Aminobenzoate; 4-Amino-5-hydroxymethyl-2-methylpyrimidine; 7-Aminoclonazepam; Tyr-194 of apo-glycogenin protein (primer for glycogen synthesis); Acetate; Acetaldehyde; N-acetyl-D-glucosamine; N-acetylneuraminate; Adenine; Adenosylcobalamin; L-alanine; L-alanyl-L-aspartate; L-alanyl-L-glutamine; L-alanyl-L-glutamate; L-alanylglycine; L-alanyl-L-histidine; L-alanyl-L-leucine; L-alanyl-L-threonine; 7-Amino Nitrozepam; L-arabinose; Arbutin; L-arginine; L-asparagine; L-aspartate; Biotin; calcium(2+); Cadmium; cellobiose; L-cysteinylglycine; Chloramphenicol; Chloride; Carbon dioxide; Co2+; Cu2+; L-cysteine; Clonazepam; Gemcitabine; 2,2-Difluorodeoxyuridine; Ethanol; formaldehyde; Fe2+; Fe3+; Folate; Formate; D-Fructose; D-Galactose; galactitol; D-Glucosamine; glycolaldehyde; D-glucose; D-glucuronate; L-glutamine; L-glutamate; Glycine; Glycyl-L-asparagine; Glycyl-L-aspartate; glycine betaine; Glycerol; Gly-Cys; Glycyl-L-glutamine; Glycyl-L-glutamate; glycogen, structure 2 (glycogenin-1,6-{7[1,4-Glc], 4[1,4-Glc]}); glycogen, structure 4 (glycogenin-1,6-{2[1,4-Glc], [1,4-Glc]}); glycogen, structure 5 (glycogenin-2[1,4-Glc]); Glycylleucine; Glycyl-L-methionine; Glycylphenylalanine; Glycylproline; Glycyl-L-tyrosine; proton; Water; Hydrogen sulfide; hyaluronan; hyaluronan degradation product 1; hyaluronan biosynthesis, precursor 1; Hg2+; L-histidine; L-isoleucine; Chicory inulin; potassium; Kestose (2 fru, 1 glc inulin-type fructo-oligosaccharide); Kestopentaose (4 fru, 1 glc inulin-type fructo-oligosaccharide); Kestotetraose (3 fru, 1 glc inulin-type fructo-oligosaccharide); L-lactate; Lactulose; Lactose; L-leucine; L-lysine; Maltose; Maltohexaose; maltotriose; D-Mannose; mannotriose (beta-1,4); D-Methionine; L-methionine; L-methionyl-L-alanine; L-methionine-R-sulfoxide; L-Methionine Sulfoxide; magnesium; Mn2+; D-Mannitol; Menaquinone 7; Sodium; Nicotinate; Nicotinamide; Nitrosochloramphenicol; Ammonium; NMN; Nitrate; Nitrazepam, Benzalin, Neozepam; O2; Ornithine; Lead; L-phenylalanine; Protoheme; hydrogenphosphate; (R)-Pantothenate; L-proline; Putrescine; Pyridoxine; Ubiquinone-8; Raffinose; Riboflavin; Salicin; D-glucitol; sulfate; Spermidine; Stachyose; Succinate; Sucrose; Thiamin; L-threonine; trimethylamine; Trimethylamine N-oxide; Trehalose; L-tryptophan; L-tyrosine; uracil; Urea; L-valine; Xanthine; aldehydo-D-xylose; Zinc.